SRR9274967.asm1 (Gibbons-Lab/2021_microbiome_course_data): Lysine metabolism
Organism: an organism or community that the file does not name
5 reactions and 4 genes.
The model file names no subsystems; reactions are grouped by the subsystem or pathway that their identifiers have in BiGG, VMH, KEGG or MetaCyc, so a group may be only a fragment of its pathway.

1. L-aminoadipate-semialdehyde dehydrogenase (NADH), EC 1.2.1.31
   L 2 Aminoadipate 6 semialdehyde + H2O + NAD+ => L 2 Aminoadipate + 2 H+ + NADH  (cytosol)

2. 2 aminoadipate transaminase, EC 2.6.1.39
   2 Oxoadipate + L-Glutamate <=> L 2 Aminoadipate + 2-Oxoglutarate  (cytosol)
   Genes: k141_37_184 or k141_46_41 or k141_62_123

3. Glutaryl-CoA synthetase, EC 6.2.1.6
   ATP + CoA + Glutarate => ADP + Glutaryl-CoA mitochondria + Phosphate  (cytosol)
   Genes: k141_62_104

4. Glutaryl CoAdihydrolipoamide S succinyltransferase, EC 2.3.1.61
   S-Glutaryldihydrolipoamide + CoA <=> Dihydrolipoamide + Glutaryl-CoA mitochondria  (cytosol)

5. 2 Oxoadipatelipoamde 2 oxidoreductase decarboxylating and acceptor succinylating, EC 1.2.4.2
   2 Oxoadipate + H+ + Lipoamide => S-Glutaryldihydrolipoamide + CO2  (cytosol)